AGORA2 Campylobacter jejuni subsp jejuni LMG 9081: Peptide metabolism
Organism: Campylobacter jejuni subsp jejuni LMG 9081
18 reactions and 3 genes.

1. Hydrolysis of L-alanyl-L-aspartate, EC 3.4.11.23
   L-alanyl-L-aspartate + H2O <-> L-alanine + L-aspartate  (cytosol)
   Genes: CJE139_RS06815 or CJE139_RS01435 or CJE139_RS02500
   MetaNetX MNXR63966

2. Hydrolysis of L-alanyl-L-glutamine, EC 3.4.11.23
   L-alanyl-L-glutamine + H2O <-> L-alanine + L-glutamine  (cytosol)
   Genes: CJE139_RS06815 or CJE139_RS01435 or CJE139_RS02500
   MetaNetX MNXR63967

3. Hydrolysis of L-alanyl-L-glutamate, EC 3.4.11.23
   L-alanyl-L-glutamate + H2O <-> L-alanine + L-glutamate  (cytosol)
   Genes: CJE139_RS06815 or CJE139_RS01435 or CJE139_RS02500
   MetaNetX MNXR46338

4. Hydrolysis of L-alanylglycine, EC 3.4.11.23
   L-alanylglycine + H2O <-> L-alanine + Glycine  (cytosol)
   Genes: CJE139_RS06815 or CJE139_RS01435 or CJE139_RS02500
   MetaNetX MNXR63968

5. Hydrolysis of L-alanyl-L-histidine, EC 3.4.11.23
   L-alanyl-L-histidine + H2O <-> L-alanine + L-histidine  (cytosol)
   Genes: CJE139_RS06815 or CJE139_RS01435 or CJE139_RS02500
   MetaNetX MNXR63969

6. Hydrolysis of L-alanyl-L-leucine, EC 3.4.11.23
   L-alanyl-L-leucine + H2O <-> L-alanine + L-leucine  (cytosol)
   Genes: CJE139_RS06815 or CJE139_RS01435 or CJE139_RS02500
   MetaNetX MNXR14387

7. Hydrolysis of L-alanyl-L-threonine, EC 3.4.11.23
   L-alanyl-L-threonine + H2O <-> L-alanine + L-threonine  (cytosol)
   Genes: CJE139_RS06815 or CJE139_RS01435 or CJE139_RS02500
   MetaNetX MNXR80879

8. Hydrolysis of L-methionyl-L-alanine, EC 3.4.11.23
   H2O + L-methionyl-L-alanine <-> L-alanine + L-methionine  (cytosol)
   Genes: CJE139_RS06815 or CJE139_RS01435 or CJE139_RS02500
   MetaNetX MNXR80876

9. Hydrolysis of Glycyl-L-methionine, EC 3.4.11.23
   Glycyl-L-methionine + H2O <-> Glycine + L-methionine  (cytosol)
   Genes: CJE139_RS06815 or CJE139_RS01435 or CJE139_RS02500
   MetaNetX MNXR63965

10. Hydrolysis of Glycyl-L-asparagine, EC 3.4.11.23
   Glycyl-L-asparagine + H2O <-> L-asparagine + Glycine  (cytosol)
   Genes: CJE139_RS06815 or CJE139_RS01435 or CJE139_RS02500
   MetaNetX MNXR63971

11. Hydrolysis of Glycyl-L-aspartate, EC 3.4.11.23
   Glycyl-L-aspartate + H2O <-> L-aspartate + Glycine  (cytosol)
   Genes: CJE139_RS06815 or CJE139_RS01435 or CJE139_RS02500
   MetaNetX MNXR63975

12. Hydrolysis of Glycyl-L-glutamine, EC 3.4.11.23
   Glycyl-L-glutamine + H2O <-> L-glutamine + Glycine  (cytosol)
   Genes: CJE139_RS06815 or CJE139_RS01435 or CJE139_RS02500
   MetaNetX MNXR63972

13. Hydrolysis of Glycyl-L-glutamate, EC 3.4.11.23
   Glycyl-L-glutamate + H2O <-> L-glutamate + Glycine  (cytosol)
   Genes: CJE139_RS06815 or CJE139_RS01435 or CJE139_RS02500
   MetaNetX MNXR63973

14. Hydrolysis of Glycylleucine, EC 3.4.11.2
   Glycylleucine + H2O <-> Glycine + L-leucine  (cytosol)
   Genes: CJE139_RS06815 or CJE139_RS01435 or CJE139_RS02500
   MetaNetX MNXR100349

15. Hydrolysis of Glycylphenylalanine, EC 3.4.11.2
   Glycylphenylalanine + H2O <-> Glycine + L-phenylalanine  (cytosol)
   Genes: CJE139_RS06815 or CJE139_RS01435 or CJE139_RS02500
   MetaNetX MNXR100357

16. Hydrolysis of Prolylglycine, EC 3.4.13.18
   Glycylproline + H2O <-> Glycine + L-proline  (cytosol)
   Genes: CJE139_RS06815 or CJE139_RS01435 or CJE139_RS02500
   MetaNetX MNXR100360

17. Hydrolysis of Glycyl-L-tyrosine, EC 3.4.11.23
   Glycyl-L-tyrosine + H2O <-> Glycine + L-tyrosine  (cytosol)
   Genes: CJE139_RS06815 or CJE139_RS01435 or CJE139_RS02500
   MetaNetX MNXR29607

18. Gly-Cys aminopeptidase
   Gly-Cys + H2O -> L-cysteine + Glycine  (cytosol)
   Genes: CJE139_RS06815 or CJE139_RS01435 or CJE139_RS02500
   MetaNetX MNXR29604

Genes: CJE139_RS06815, CJE139_RS01435, CJE139_RS02500